Carbon fixation in photosynthetic organisms in Arabidopsis thaliana
Subsystem of Arabidopsis (sysbiolux/ISB705MetabolicNetworkModeling), a genome-scale metabolic model of Arabidopsis thaliana. It holds 7 reactions and 16 genes.
The model file names no subsystems; reactions are grouped by the subsystem or pathway that their identifiers have in BiGG, VMH, KEGG or MetaCyc, so a group may be only a fragment of its pathway.

1. phosphoribulokinase (PRK) / phosphopentokinase
   ATP_x + D-Ribulose 5-phosphate -> ADP_p + D-Ribulose 1,5-bisphosphate
   Genes: PRK

2. ribulose bisphosphate carboxylase small chain 1A / RuBisCO small subunit 1A (RBCS-1A) (ATS1A)
   CO2 + D-Ribulose 1,5-bisphosphate + H2O_x -> 2 3-Phospho-D-glycerate_p
   Genes: rbcL or RBCS1A or RBCS3B or RBCS2B or RBCS1B

3. phosphoribulokinase (PRK) / phosphopentokinase
   ATP_x + D-Ribulose 5-phosphate -> ADP_p + D-Ribulose 1,5-bisphosphate
   Genes: PRK

4. fructose-bisphosphate aldolase, putative
   D-Erythrose 4-phosphate + Glycerone phosphate_p -> Sedoheptulose 1,7-bisphosphate
   Genes: PDE345 or FBA1 or FBA6 or FBA8 or FBA7 or FBA5 or FBA2 or FBA4

5. sedoheptulose-1,7-bisphosphatase, chloroplast / sedoheptulose-bisphosphatase
   H2O_x + Sedoheptulose 1,7-bisphosphate -> Orthophosphate_p + Sedoheptulose 7-phosphate
   Genes: FBP or HCEF1

6. sedoheptulose-1,7-bisphosphatase, chloroplast / sedoheptulose-bisphosphatase
   H2O_x + Sedoheptulose 1,7-bisphosphate -> Orthophosphate_p + Sedoheptulose 7-phosphate
   Genes: FBP or HCEF1

7. fructose-bisphosphate aldolase, putative
   D-Erythrose 4-phosphate + Glycerone phosphate_p -> Sedoheptulose 1,7-bisphosphate
   Genes: PDE345 or FBA1 or FBA6 or FBA8 or FBA7 or FBA5 or FBA2 or FBA4

Genes: rbcL, RBCS1A, RBCS3B, RBCS2B, RBCS1B, PRK, PDE345, FBA1, FBA6, FBA8, FBA7, FBA5, FBA2, FBA4, FBP, HCEF1